One subsystem of GCF_964252155.1 (pascalaldo/bigg_models_data), a genome-scale metabolic model of an organism or community that the file does not name: 5 reactions and 1 gene.
The model file names no subsystems; reactions are grouped by the subsystem or pathway that their identifiers have in BiGG, VMH, KEGG or MetaCyc, so a group may be only a fragment of its pathway.

- Beta Alaninamide + H2O → Beta-Alanine + Ammonium in the cytosol. Beta Alaninamide amidohydrolase, encoded by CLOINNGCF_964252155_01945.
- Beta alanylL alanine + H2O → D-Alanine + L-Alanine in the cytosol. Beta alanine L alanine dipeptidase, encoded by CLOINNGCF_964252155_01945.
- Beta alanyl beta alanine + H2O → 2 D-Alanine in the cytosol. Beta alanine beta alanine dipeptidase, encoded by CLOINNGCF_964252155_01945.
- Beta alanylL glycine + H2O → D-Alanine + Glycine in the cytosol. Beta alanine L glycine dipeptidase, encoded by CLOINNGCF_964252155_01945.
- Beta alanylL leucine + H2O → D-Alanine + L-Leucine in the cytosol. Beta alanine L leucine dipeptidase, encoded by CLOINNGCF_964252155_01945.

Subsystem: Alternate Carbon and Nitrogen source, Dipeptide Metabolism